BiGGr 562_58369: Lipopolysaccharide Biosynthesis / Recycling
Organism: Escherichia coli (genome 562.58369)
72 reactions and 46 genes.
The model file names no subsystems; reactions are grouped by the subsystem or pathway that their identifiers have in BiGG, VMH, KEGG or MetaCyc, so a group may be only a fragment of its pathway.

1. sedoheptulose 7-phosphate isomerase (S7PI), EC 5.3.1.28
   sedoheptulose 7-phosphate(2-) -> D-glycero-D-manno-heptose 7-phosphate(2-)  (cytosol)
   Genes: BOGFCJGL_04416

2. D-glycero-D-manno-heptose 7-phosphate kinase (GMHEPK)
   ATP(4-) + D-glycero-D-manno-heptose 7-phosphate(2-) -> ADP(3-) + D-glycero-beta-D-manno-heptose 1,7-bisphosphate(4-) + hydron  (cytosol)
   Genes: BOGFCJGL_00658

3. D-glycero-D-manno-heptose 1,7-bisphosphate phosphatase (GMHEPPA)
   D-glycero-beta-D-manno-heptose 1,7-bisphosphate(4-) + H2O -> D-glycero-beta-D-manno-heptose 1-phosphate(2-) + phosphate  (cytosol)
   Genes: BOGFCJGL_04357

4. D-glycero-D-manno-hepose 1-phosphate adenyltransferase (GMHEPAT), EC 2.7.7.70
   ATP(4-) + D-glycero-beta-D-manno-heptose 1-phosphate(2-) + hydron -> ADP-D-glycero-beta-D-manno-heptose(2-) + diphosphate(3-)  (cytosol)
   Genes: BOGFCJGL_00658

5. ADP-D-glycero-D-manno-heptose epimerase (AGMHE), EC 5.1.3.20
   ADP-D-glycero-beta-D-manno-heptose(2-) -> ADP-L-glycero-beta-D-manno-heptose(2-)  (cytosol)
   Genes: BOGFCJGL_00073

6. heptosyltransferase I (LPS core synthesis) (HEPT1), EC 2.4
   ADP-L-glycero-beta-D-manno-heptose(2-) + (Kdo)2-lipid A(6-) (E. coli) -> ADP(3-) + hydron + heptosyl-(KDO)2-lipid A(6-)  (cytosol)
   Genes: BOGFCJGL_00071

7. Heptosyltransferase II (LPS core synthesis) (__Ecoli_panGEMs__HEPT2)
   ADP-L-glycero-beta-D-manno-heptose(2-) + heptosyl-(KDO)2-lipid A(6-) -> Heptosyl-heptosyl-kdo2-lipidA + ADP(3-) + hydron  (cytosol)
   Genes: BOGFCJGL_00072

8. LPS heptose kinase I (LPS core synthesis) (__Ecoli_panGEMs__HEPK1)
   Heptosyl-heptosyl-kdo2-lipidA + ATP(4-) -> Phospho-heptosyl-heptosyl-kdo2-lipidA + ADP(3-) + hydron  (cytosol)
   Genes: BOGFCJGL_00065

9. Heptosyltransferase III (LPS core synthesis) (__Ecoli_panGEMs__HEPT3)
   Phospho-heptosyl-heptosyl-kdo2-lipidA + ADP-L-glycero-beta-D-manno-heptose(2-) -> Heptosyl-phospho-heptosyl-heptosyl-kdo2-lipidA + ADP(3-) + hydron  (cytosol)
   Genes: BOGFCJGL_00063

10. LPS heptose kinase II (LPS core synthesis) (__Ecoli_panGEMs__HEPK2)
   Heptosyl-phospho-heptosyl-heptosyl-kdo2-lipidA + ATP(4-) -> Phospho-heptosyl-phospho-heptosyl-heptosyl-kdo2-lipidA + ADP(3-) + hydron  (cytosol)
   Genes: GAP

11. 3-deoxy-D-manno-octulosonic acid transferase III (LPS core biosynthesis) (__Ecoli_panGEMs__MOAT3C)
   Phospho-heptosyl-phospho-heptosyl-heptosyl-kdo2-lipidA + CMP-3-deoxy-beta-D-manno-octulosonate(2-) -> Kdo-phospho-heptosyl-phospho-heptosyl-heptosyl-kdo2-lipidA + cytidine 5'-monophosphate(2-) + hydron  (cytosol)
   Genes: GAP

12. Rhamnosyltransferase I (LPS core biosynthesis) (__Ecoli_panGEMs__RHAT1)
   Kdo-phospho-heptosyl-phospho-heptosyl-heptosyl-kdo2-lipidA + dTDP-6-deoxy-beta-L-mannose(2-) -> Inner core oligosaccharide lipid A (E coli) + dTDP(3-) + hydron  (cytosol)
   Genes: GAP

13. Glucosyltransferase I (LPS core synthesis) (__Ecoli_panGEMs__GLCTR1)
   Inner core oligosaccharide lipid A (E coli) + UDP-alpha-D-glucose(2-) -> Glucosyl-inner core oligosaccharide lipid A + hydron + UDP(3-)  (cytosol)
   Genes: BOGFCJGL_00064

14. Galactosyltransferase I (LPS core synthesis) (__Ecoli_panGEMs__GALT1)
   Glucosyl-inner core oligosaccharide lipid A + UDP-alpha-D-glucose(2-) -> Galactosyl-glucosyl-inner core oligosaccharide lipid A + hydron + UDP(3-)  (cytosol)
   Genes: GAP

15. Glucosyltransferase II (LPS core synthesis) (__Ecoli_panGEMs__GLCTR2)
   Galactosyl-glucosyl-inner core oligosaccharide lipid A + UDP-alpha-D-glucose(2-) -> Glucosyl-galactosyl-glucosyl-inner core oligosaccharide lipid A + hydron + UDP(3-)  (cytosol)
   Genes: GAP

16. Glucosyltransferase III (LPS core synthesis) (__Ecoli_panGEMs__GLCTR3)
   Glucosyl-galactosyl-glucosyl-inner core oligosaccharide lipid A + UDP-alpha-D-glucose(2-) -> Glucosyl-glucosyl-galactosyl-glucosyl-inner core oligosaccharide lipid A + hydron + UDP(3-)  (cytosol)
   Genes: GAP

17. Heptosyltransferase IV (LPS core synthesis) (__Ecoli_panGEMs__HEPT4)
   Glucosyl-glucosyl-galactosyl-glucosyl-inner core oligosaccharide lipid A + ADP-L-glycero-beta-D-manno-heptose(2-) -> Core oligosaccharide lipid A + ADP(3-) + hydron  (cytosol)
   Genes: GAP

18. Core oligosaccharide lipid A transport via ABC system (periplasm) (__Ecoli_panGEMs__COLIPAabcpp)
   Core oligosaccharide lipid A [cytosol] + ATP(4-) [cytosol] + H2O [cytosol] -> Core oligosaccharide lipid A [periplasm] + ADP(3-) [cytosol] + hydron [cytosol] + phosphate [cytosol]
   Genes: BOGFCJGL_03208

19. 4-amino-4-deoxy-L-arabinotransferase (LPS lipid A modification, periplasmic face of membrane)) (__Ecoli_panGEMs__LA4NTpp)
   Core oligosaccharide lipid A + Undecaprenyl phosphate-4-amino-4-deoxy-L-arabinose -> 4-Amino-4-deoxy-L-arabinose modified core oligosaccharide lipid A + ditrans,polycis-undecaprenyl phosphate(2-)  (periplasm)
   Genes: BOGFCJGL_01637

20. Arabinose modified core oligosaccharide lipid A transport via ABC system (periplasm to extracellular) (__Ecoli_panGEMs__ACOLIPAabctex)
   4-Amino-4-deoxy-L-arabinose modified core oligosaccharide lipid A [periplasm] + ATP(4-) [cytosol] + H2O [cytosol] -> 4-Amino-4-deoxy-L-arabinose modified core oligosaccharide lipid A [extracellular space] + ADP(3-) [cytosol] + hydron [cytosol] + phosphate [cytosol]
   Genes: BOGFCJGL_04023 and BOGFCJGL_04022 and BOGFCJGL_00514 and BOGFCJGL_00512 and BOGFCJGL_00513 and BOGFCJGL_04213 and BOGFCJGL_04879

21. undecaprenyl phosphate transport (cytoplasm to periplasm) (UDCPPtppi)
   ditrans,polycis-undecaprenyl phosphate(2-) [periplasm] -> ditrans,polycis-undecaprenyl phosphate(2-) [cytosol]

22. Undecaprenyl phosphate-L-Ara4FN transferase (__Ecoli_panGEMs__UPLA4FNT)
   ditrans,polycis-undecaprenyl phosphate(2-) + UDP-4-deoxy-4-formamido-beta-L-arabinopyranose(2-) -> Undecaprenyl phosphate-4-amino-4-formyl-L-arabinose + UDP(3-)  (cytosol)
   Genes: BOGFCJGL_01640

23. Undecaprenyl phosphate-L-Ara4FN formylase (__Ecoli_panGEMs__UPLA4FNF)
   Undecaprenyl phosphate-4-amino-4-formyl-L-arabinose + H2O -> Undecaprenyl phosphate-4-amino-4-deoxy-L-arabinose + formate  (cytosol)
   Genes: BOGFCJGL_01638

24. Transport (cytoplasm to periplasm) (__Ecoli_panGEMs__ULA4Ntppi)
   Undecaprenyl phosphate-4-amino-4-deoxy-L-arabinose [cytosol] -> Undecaprenyl phosphate-4-amino-4-deoxy-L-arabinose [periplasm]
   Genes: BOGFCJGL_01635 and BOGFCJGL_01636

25. Lipid A core kinase (periplasm) (__Ecoli_panGEMs__COLIPAKpp)
   Core oligosaccharide lipid A + ditrans,polycis-undecaprenyl diphosphate(3-) -> Core oligosaccharide lipid A diphosphate + ditrans,polycis-undecaprenyl phosphate(2-)  (periplasm)
   Genes: BOGFCJGL_01716

26. Core oligosaccharide lipid A diphosphate transport via ABC system (periplasm to extracellular) (__Ecoli_panGEMs__COLIPAPabctex)
   Core oligosaccharide lipid A diphosphate [periplasm] + ATP(4-) [cytosol] + H2O [cytosol] -> Core oligosaccharide lipid A diphosphate [extracellular space] + ADP(3-) [cytosol] + hydron [cytosol] + phosphate [cytosol]
   Genes: BOGFCJGL_04023 and BOGFCJGL_04022 and BOGFCJGL_00514 and BOGFCJGL_00512 and BOGFCJGL_00513 and BOGFCJGL_04213 and BOGFCJGL_04879

27. Core oligosaccharide lipid A transport via ABC system (periplasm to extracellular) (__Ecoli_panGEMs__COLIPAabctex)
   Core oligosaccharide lipid A [periplasm] + ATP(4-) [cytosol] + H2O [cytosol] -> Core oligosaccharide lipid A [extracellular space] + ADP(3-) [cytosol] + hydron [cytosol] + phosphate [cytosol]
   Genes: BOGFCJGL_04879 and BOGFCJGL_00513 and BOGFCJGL_04023 and BOGFCJGL_00512 and BOGFCJGL_00514 and BOGFCJGL_04213 and BOGFCJGL_04022

28. Core oligosaccharide lipid A:hexadecanoate transferase (n-C16:0) (extracellular membrane) (__Ecoli_panGEMs__LIPAHT2ex)
   Core oligosaccharide lipid A + hydron + hexadecanoate -> Hepta-acylated core oligosaccharide lipid A (E. coli) + H2O  (extracellular space)
   Genes: BOGFCJGL_04861

29. O16 anitgen (x4) ligase (periplasm) (__Ecoli_panGEMs__O16A4Lpp)
   Core oligosaccharide lipid A + (O16 antigen)x4 undecaprenyl diphosphate -> (O16 antigen)x4 core oligosaccharide lipid A + hydron + ditrans,polycis-undecaprenyl diphosphate(3-)  (periplasm)
   Genes: GAP

30. O16 antigen (x4) core oligosaccharide lipid A transport via ABC system (periplasm to extracellular) (__Ecoli_panGEMs__O16A4COLIPAabctex)
   (O16 antigen)x4 core oligosaccharide lipid A [periplasm] + ATP(4-) [cytosol] + H2O [cytosol] -> (O16 antigen)x4 core oligosaccharide lipid A [extracellular space] + ADP(3-) [cytosol] + hydron [cytosol] + phosphate [cytosol]
   Genes: BOGFCJGL_04023 and BOGFCJGL_04022 and BOGFCJGL_00514 and BOGFCJGL_00512 and BOGFCJGL_00513 and BOGFCJGL_04213 and BOGFCJGL_04879

31. Enterobacterial common antigen (x4) O-antigen ligase (periplasm) (__Ecoli_panGEMs__ECA4OALpp)
   Core oligosaccharide lipid A + (enterobacterial common antigen)x4 undecaprenyl-diphosphate -> (enterobacterial common antigen)x4 core oligosaccharide lipid A + hydron + ditrans,polycis-undecaprenyl diphosphate(3-)  (periplasm)
   Genes: GAP

32. Enterobacterial common antigen (x4) core oligosaccharide lipid A transport via ABC system (periplasm to extracellular) (__Ecoli_panGEMs__ECA4COLIPAabctex)
   (enterobacterial common antigen)x4 core oligosaccharide lipid A [periplasm] + ATP(4-) [cytosol] + H2O [cytosol] -> (enterobacterial common antigen)x4 core oligosaccharide lipid A [extracellular space] + ADP(3-) [cytosol] + hydron [cytosol] + phosphate [cytosol]
   Genes: BOGFCJGL_04023 and BOGFCJGL_04022 and BOGFCJGL_00514 and BOGFCJGL_00512 and BOGFCJGL_00513 and BOGFCJGL_04213 and BOGFCJGL_04879

33. 3-deoxy -D-manno-octulosonic -acid 8-phosphate synthase (KDOPS), EC 2.5.1.55
   aldehydo-D-arabinose 5-phosphate(2-) + H2O + phosphonatoenolpyruvate -> 3-deoxy-alpha-D-manno-2-octulosonate-8-phosphate(3-) + phosphate  (cytosol)
   Genes: BOGFCJGL_02863

34. 3-deoxy-manno-octulosonate-8-phosphatase (KDOPP), EC 3.1.3.45
   H2O + 3-deoxy-alpha-D-manno-2-octulosonate-8-phosphate(3-) -> 3-deoxy-alpha-D-manno-oct-2-ulosonate + phosphate  (cytosol)
   Genes: BOGFCJGL_00515

35. 3-deoxy-manno-octulosonate cytidylyltransferase (KDOCT2), EC 2.7.7.38
   CTP(4-) + 3-deoxy-alpha-D-manno-oct-2-ulosonate -> CMP-3-deoxy-beta-D-manno-octulosonate(2-) + diphosphate(3-)  (cytosol)
   Genes: BOGFCJGL_03204

36. 3-deoxy-D-manno-octulosonic acid transferase (MOAT), EC 2.4.99.12
   CMP-3-deoxy-beta-D-manno-octulosonate(2-) + lipid IVA(4-) -> cytidine 5'-monophosphate(2-) + hydron + (KDO)-lipid IVA(5-)  (cytosol)
   Genes: BOGFCJGL_00062

37. 3-deoxy-D-manno-octulosonic acid transferase (MOAT2), EC 2.4.99.13
   CMP-3-deoxy-beta-D-manno-octulosonate(2-) + (KDO)-lipid IVA(5-) -> cytidine 5'-monophosphate(2-) + hydron + (KDO)2-lipid IVA(6-)  (cytosol)
   Genes: BOGFCJGL_00062

38. Endotoxin Synthesis (lauroyl transferase) (__Ecoli_panGEMs__EDTXS1)
   Dodecanoyl-ACP (n-C12:0ACP) + (KDO)2-lipid IVA(6-) -> Acyl carrier protein + KDO(2)-lipid IV(A) with laurate  (cytosol)
   Genes: BOGFCJGL_03003

39. UDP-N-acetylglucosamine acyltransferase (__Ecoli_panGEMs__UAGAAT)
   (R)-3-Hydroxytetradecanoyl-[acyl-carrier protein] + UDP-N-acetyl-alpha-D-glucosamine(2-) <-> Acyl carrier protein + UDP-3-O-[(3R)-3-hydroxytetradecanoyl]-N-acetylglucosamine(2-)  (cytosol)
   Genes: BOGFCJGL_02964 and BOGFCJGL_04337

40. UDP-3-O-acetylglucosamine deacetylase (UHGADA), EC 3.5.1.108
   H2O + UDP-3-O-[(3R)-3-hydroxytetradecanoyl]-N-acetylglucosamine(2-) -> acetate + UDP-3-O-[(3R)-3-hydroxytetradecanoyl]-alpha-D-glucosamine(1-)  (cytosol)
   Genes: BOGFCJGL_04253

41. UDP-3-O-(3-hydroxymyristoyl)glucosamine acyltransferase (__Ecoli_panGEMs__U23GAAT)
   (R)-3-Hydroxytetradecanoyl-[acyl-carrier protein] + UDP-3-O-[(3R)-3-hydroxytetradecanoyl]-alpha-D-glucosamine(1-) -> Acyl carrier protein + UDP-2,3-bis(3-hydroxytetradecanoyl)glucosamine + hydron  (cytosol)
   Genes: BOGFCJGL_04335

42. UDP-sugar hydrolase (__Ecoli_panGEMs__USHD)
   UDP-2,3-bis(3-hydroxytetradecanoyl)glucosamine + H2O -> 2 hydron + lipid X(2-) + uridine 5'-monophosphate(2-)  (cytosol)
   Genes: BOGFCJGL_04760

43. Lipid A disaccaride synthase (__Ecoli_panGEMs__LPADSS)
   UDP-2,3-bis(3-hydroxytetradecanoyl)glucosamine + lipid X(2-) -> hydron + 2,3,2',3'-tetrakis(3-hydroxytetradecanoyl)-alpha-D-glucosaminyl-1,6-beta-D-glucosamine 1-phosphate(2-) + UDP(3-)  (cytosol)
   Genes: BOGFCJGL_04338

44. Tetraacyldisaccharide 4'kinase (TDSK), EC 2.7.1.130
   ATP(4-) + 2,3,2',3'-tetrakis(3-hydroxytetradecanoyl)-alpha-D-glucosaminyl-1,6-beta-D-glucosamine 1-phosphate(2-) -> ADP(3-) + hydron + lipid IVA(4-)  (cytosol)
   Genes: BOGFCJGL_03207

45. Endotoxin Synthesis (myristoyl transferase) (__Ecoli_panGEMs__EDTXS2)
   KDO(2)-lipid IV(A) with laurate + Myristoyl-ACP (n-C14:0ACP) -> Acyl carrier protein + (Kdo)2-lipid A(6-) (E. coli)  (cytosol)
   Genes: BOGFCJGL_02066

46. lipid A transport via ABC system (periplasm) (LIPAabcpp)
   ATP(4-) [cytosol] + H2O [cytosol] + (Kdo)2-lipid A(6-) (E. coli) [cytosol] -> ADP(3-) [cytosol] + hydron [cytosol] + (Kdo)2-lipid A(6-) (E. coli) [periplasm] + phosphate [cytosol]
   Genes: BOGFCJGL_03208

47. Phosphoethanolamine transferase (c-C16:1) (__Ecoli_panGEMs__PETNT161pp)
   Phosphatidylethanolamine (dihexadec-9enoyl, n-C16:1) + (Kdo)2-lipid A(6-) (E. coli) -> 1,2-di-palmitoleoyl-2-sn-glycerol + Phosphoethanolamine KDO(2)-lipid (A)  (periplasm)
   Genes: BOGFCJGL_00156

48. Phosphoethanolamine lipid A transport via ABC system (periplasm to extracellular) (__Ecoli_panGEMs__ENLIPAabctex)
   Phosphoethanolamine KDO(2)-lipid (A) [periplasm] + ATP(4-) [cytosol] + H2O [cytosol] -> Phosphoethanolamine KDO(2)-lipid (A) [extracellular space] + ADP(3-) [cytosol] + hydron [cytosol] + phosphate [cytosol]
   Genes: BOGFCJGL_04023 and BOGFCJGL_04022 and BOGFCJGL_00514 and BOGFCJGL_00512 and BOGFCJGL_00513 and BOGFCJGL_04213 and BOGFCJGL_04879

49. lipid A transport via ABC system (periplasm to extracellular) (LIPAabctex)
   ATP(4-) [cytosol] + H2O [cytosol] + (Kdo)2-lipid A(6-) (E. coli) [periplasm] -> ADP(3-) [cytosol] + hydron [cytosol] + (Kdo)2-lipid A(6-) (E. coli) [extracellular space] + phosphate [cytosol]
   Genes: BOGFCJGL_04023 and BOGFCJGL_04022 and BOGFCJGL_00514 and BOGFCJGL_00512 and BOGFCJGL_00513 and BOGFCJGL_04213 and BOGFCJGL_04879

50. Lipid A:hexadecanoate transferase (n-C16:0) (extracellular membrane) (__Ecoli_panGEMs__LIPAHTex)
   hydron + hexadecanoate + (Kdo)2-lipid A(6-) (E. coli) -> Hepta-acylated KDO(2)-lipid (A) + H2O  (extracellular space)
   Genes: BOGFCJGL_04861

51. Phosphoethanolamine transferase (c-C16:1) (__Ecoli_panGEMs__PETNT181pp)
   Phosphatidylethanolamine (dioctadec-11-enoyl, n-C18:1) + (Kdo)2-lipid A(6-) (E. coli) -> 1,2-di-[(11Z)-octadecenoyl]glycerol + Phosphoethanolamine KDO(2)-lipid (A)  (periplasm)
   Genes: BOGFCJGL_00156

52. Endotoxin Synthesis (palmitoleoyl ACP) (__Ecoli_panGEMs__EDTXS3)
   Cis-hexadec-9-enoyl-[acyl-carrier protein] (n-C16:1) + (KDO)2-lipid IVA(6-) -> Acyl carrier protein + KDO(2)-lipid IV(A) with palmitoleoyl  (cytosol)
   Genes: BOGFCJGL_01484

53. Endotoxin Synthesis (myristoyl transferase) (__Ecoli_panGEMs__EDTXS4)
   KDO(2)-lipid IV(A) with palmitoleoyl + Myristoyl-ACP (n-C14:0ACP) -> Acyl carrier protein + Cold adapted KDO(2)-lipid (A)  (cytosol)
   Genes: BOGFCJGL_02066

54. Lipid (cold) A transport via ABC system (periplasm) (__Ecoli_panGEMs__LIPACabcpp)
   Cold adapted KDO(2)-lipid (A) [cytosol] + ATP(4-) [cytosol] + H2O [cytosol] -> Cold adapted KDO(2)-lipid (A) [periplasm] + ADP(3-) [cytosol] + hydron [cytosol] + phosphate [cytosol]
   Genes: BOGFCJGL_03208

55. Cold lipid A transport via ABC system (periplasm to extracellular) (__Ecoli_panGEMs__CLIPAabctex)
   Cold adapted KDO(2)-lipid (A) [periplasm] + ATP(4-) [cytosol] + H2O [cytosol] -> Cold adapted KDO(2)-lipid (A) [extracellular space] + ADP(3-) [cytosol] + hydron [cytosol] + phosphate [cytosol]
   Genes: BOGFCJGL_04023 and BOGFCJGL_04022 and BOGFCJGL_00514 and BOGFCJGL_00512 and BOGFCJGL_00513 and BOGFCJGL_04213 and BOGFCJGL_04879

56. enterobacterial common antigen transferase (flippase, cytoplasm to periplasm) (ECAtpp)
   alpha-D-FucNAc4-(1->4)-beta-D-ManNAcA-(1->4)-D-GlcNAc-undecaprenyl diphosphate(3-) [cytosol] -> alpha-D-FucNAc4-(1->4)-beta-D-ManNAcA-(1->4)-D-GlcNAc-undecaprenyl diphosphate(3-) [periplasm]
   Genes: BOGFCJGL_03465

57. Enterobacterial common antigen polymerase (periplasm) (__Ecoli_panGEMs__ECAP1pp)
   2 alpha-D-FucNAc4-(1->4)-beta-D-ManNAcA-(1->4)-D-GlcNAc-undecaprenyl diphosphate(3-) -> (enterobacterial common antigen)x2 undecaprenyl-diphosphate + hydron + ditrans,polycis-undecaprenyl diphosphate(3-)  (periplasm)
   Genes: BOGFCJGL_03458 and BOGFCJGL_03467

58. Enterobacterial common antigen polymerase (periplasm) (__Ecoli_panGEMs__ECAP2pp)
   (enterobacterial common antigen)x2 undecaprenyl-diphosphate + alpha-D-FucNAc4-(1->4)-beta-D-ManNAcA-(1->4)-D-GlcNAc-undecaprenyl diphosphate(3-) -> (enterobacterial common antigen)x3 undecaprenyl-diphosphate + hydron + ditrans,polycis-undecaprenyl diphosphate(3-)  (periplasm)
   Genes: BOGFCJGL_03458 and BOGFCJGL_03467

59. Enterobacterial common antigen polymerase (periplasm) (__Ecoli_panGEMs__ECAP3pp)
   (enterobacterial common antigen)x3 undecaprenyl-diphosphate + alpha-D-FucNAc4-(1->4)-beta-D-ManNAcA-(1->4)-D-GlcNAc-undecaprenyl diphosphate(3-) -> (enterobacterial common antigen)x4 undecaprenyl-diphosphate + hydron + ditrans,polycis-undecaprenyl diphosphate(3-)  (periplasm)
   Genes: BOGFCJGL_03458 and BOGFCJGL_03467

60. UDP-glucuronate C-4'' decarboxylase (UDPGDC), EC 1.1.1.305
   NAD(1-) + UDP-alpha-D-glucuronate(3-) -> CO2 + NADH(2-) + UDP-beta-L-threo-pentopyranos-4-ulose(2-)  (cytosol)
   Genes: BOGFCJGL_01639

61. UDP-4''-ketopentose:UDP-4-amino-4-deoxy-L-arabinose aminotransferase (UDPKAAT), EC 2.6.1.87
   L-glutamate(1-) + UDP-beta-L-threo-pentopyranos-4-ulose(2-) <-> 2-oxoglutarate(2-) + UDP-4-amino-4-deoxy-beta-L-arabinopyranose(1-)  (cytosol)
   Genes: BOGFCJGL_01641

62. UDP-L-Ara4N formyltransferase (ULA4NFT), EC 2.1.2.13
   (6R)-10-formyltetrahydrofolate(2-) + UDP-4-amino-4-deoxy-beta-L-arabinopyranose(1-) -> hydron + (6S)-5,6,7,8-tetrahydrofolate(2-) + UDP-4-deoxy-4-formamido-beta-L-arabinopyranose(2-)  (cytosol)
   Genes: BOGFCJGL_01639

63. KDO(2)-lipid IV A transport via ABC system (periplasm to extracellular) (K2L4Aabctex)
   ATP(4-) [cytosol] + H2O [cytosol] + (KDO)2-lipid IVA(6-) [periplasm] -> ADP(3-) [cytosol] + hydron [cytosol] + (KDO)2-lipid IVA(6-) [extracellular space] + phosphate [cytosol]
   Genes: BOGFCJGL_04023 and BOGFCJGL_04022 and BOGFCJGL_00514 and BOGFCJGL_00512 and BOGFCJGL_00513 and BOGFCJGL_04213 and BOGFCJGL_04879

64. 3-hydroxybenzoyl-CoA thioesterase (3HBZCT)
   3-hydroxybenzoyl-CoA(4-) + H2O -> 3-hydroxybenzoic acid + coenzyme A(4-)  (cytosol)
   Genes: BOGFCJGL_04834

65. Rhamanosyl-N-acetylglucosamyl-undecaprenyl diphosphate O-acetyltransferase (LPS O16 antigen biosynthesis) (__Ecoli_panGEMs__O16AT)
   Rhamanosyl-N-acetylglucosamyl-undecaprenyl diphosphate + acetyl-CoA(4-) -> O-acetyl-rhamanosyl-N-acetylglucosamyl-undecaprenyl diphosphate + coenzyme A(4-)  (cytosol)
   Genes: GAP

66. Glucosyltransferase I (LPS O16 antigen biosynthesis) (__Ecoli_panGEMs__O16GLCT1)
   O-acetyl-rhamanosyl-N-acetylglucosamyl-undecaprenyl diphosphate + UDP-alpha-D-glucose(2-) -> Glucosyl-O-acetyl-rhamanosyl-N-acetylglucosamyl-undecaprenyl diphosphate + hydron + UDP(3-)  (cytosol)
   Genes: GAP

67. Galactofuranosyltransferase (LPS O16 antigen biosynthesis) (__Ecoli_panGEMs__O16GALFT)
   Glucosyl-O-acetyl-rhamanosyl-N-acetylglucosamyl-undecaprenyl diphosphate + UDP-alpha-D-galactofuranose(2-) -> Galactofuranosyl-glucosyl-O-acetyl-rhamanosyl-N-acetylglucosamyl-undecaprenyl diphosphate + hydron + UDP(3-)  (cytosol)
   Genes: GAP

68. Glucosyltransferase II (LPS O16 antigen biosynthesis) (__Ecoli_panGEMs__O16GLCT2)
   Galactofuranosyl-glucosyl-O-acetyl-rhamanosyl-N-acetylglucosamyl-undecaprenyl diphosphate + UDP-alpha-D-glucose(2-) -> O16 antigen undecaprenyl diphosphate + hydron + UDP(3-)  (cytosol)

69. O16 antigen (flippase, cytoplasm to periplasm) (__Ecoli_panGEMs__O16AUNDtpp)
   O16 antigen undecaprenyl diphosphate [cytosol] -> O16 antigen undecaprenyl diphosphate [periplasm]
   Genes: GAP

70. O16 antigen polymerase (periplasm) (__Ecoli_panGEMs__O16AP2pp)
   (O16 antigen)x2 undecaprenyl diphosphate + O16 antigen undecaprenyl diphosphate -> (O16 antigen)x3 undecaprenyl diphosphate + hydron + ditrans,polycis-undecaprenyl diphosphate(3-)  (periplasm)
   Genes: GAP

71. O16 antigen polymerase (periplasm) (__Ecoli_panGEMs__O16AP3pp)
   (O16 antigen)x3 undecaprenyl diphosphate + O16 antigen undecaprenyl diphosphate -> (O16 antigen)x4 undecaprenyl diphosphate + hydron + ditrans,polycis-undecaprenyl diphosphate(3-)  (periplasm)
   Genes: GAP

72. O16 antigen polymerase (periplasm) (__Ecoli_panGEMs__O16AP1pp)
   2 O16 antigen undecaprenyl diphosphate -> (O16 antigen)x2 undecaprenyl diphosphate + hydron + ditrans,polycis-undecaprenyl diphosphate(3-)  (periplasm)
   Genes: GAP